KBase model GCF_000008565.1: Phenylalanine, tyrosine and tryptophan biosynthesis
Organism: Deinococcus radiodurans R1 = ATCC 13939 = DSM 20539
18 reactions and 18 genes.
The model file names no subsystems; reactions are grouped by the subsystem or pathway that their identifiers have in BiGG, VMH, KEGG or MetaCyc, so a group may be only a fragment of its pathway.

1. ATP:shikimate 3-phosphotransferase, EC 2.7.1.71
   ATP + Shikimate ⇌ ADP + H+ + 3-phosphoshikimate  (cytosol)
   Genes: DR_0776

2. Phosphoenolpyruvate:3-phosphoshikimate 5-O-(1-carboxyvinyl)-transferase, EC 2.5.1.19
   Phosphoenolpyruvate + 3-phosphoshikimate ⇌ Phosphate + 5-O--1-Carboxyvinyl-3-phosphoshikimate  (cytosol)
   Genes: DR_1096

3. 5-O-(1-Carboxyvinyl)-3-phosphoshikimate phosphate-lyase (chorismate-forming), EC 4.2.3.5
   5-O--1-Carboxyvinyl-3-phosphoshikimate → Phosphate + Chorismate  (cytosol)
   Genes: DR_0775

4. Chorismate pyruvate-lyase (amino-accepting), EC 4.1.3.27
   L-Glutamine + Chorismate → Pyruvate + L-Glutamate + H+ + Anthranilate  (cytosol)
   Genes: DR_1791 and DR_1766

5. N-(5-Phospho-D-ribosyl)anthranilate:pyrophosphate phosphoribosyl-transferase, EC 2.4.2.18
   Anthranilate + PRPP → PPi + H+ + N-5-phosphoribosyl-anthranilate  (cytosol)
   Genes: DR_1767

6. N-(5-Phospho-beta-D-ribosyl)anthranilate ketol-isomerase, EC 5.3.1.24
   N-5-phosphoribosyl-anthranilate ⇌ 1-(2-carboxyphenylamino)-1-deoxyribulose 5-phosphate  (cytosol)
   Genes: DR_0123

7. 1-(2-Carboxyphenylamino)-1-deoxy-D-ribulose-5-phosphate carboxy-lyase(cyclizing), EC 4.1.1.48
   H+ + 1-(2-carboxyphenylamino)-1-deoxyribulose 5-phosphate → H2O + CO2 + Indoleglycerol phosphate  (cytosol)
   Genes: DR_1426

8. (1S,2R)-1-C-(indol-3-yl)glycerol 3-phosphate D-glyceraldehyde-3-phosphate-lyase, EC 4.1.2.8, 4.2.1.20
   Indoleglycerol phosphate ⇌ Glyceraldehyde3-phosphate + indol  (cytosol)
   Genes: DR_0942 and DR_0941

9. L-serine hydro-lyase (adding indole; L-tryptophan-forming), EC 4.2.1.122, 4.2.1.20
   L-Serine + indol → H2O + L-Tryptophan  (cytosol)
   Genes: DR_0942 and DR_0941

10. chorismate pyruvate-lyase (amino-accepting; anthranilate-forming), EC 4.1.3.27
   NH3 + Chorismate → H2O + Pyruvate + H+ + Anthranilate  (cytosol)
   Genes: DR_1791 and DR_1766

11. Chorismate pyruvatemutase, EC 5.4.99.5
   Chorismate → Prephenate  (cytosol)

12. Prephenate:NAD+ oxidoreductase(decarboxylating), EC 1.3.1.12
   NAD + Prephenate → NADH + CO2 + p-hydroxyphenylpyruvate  (cytosol)
   Genes: DR_1122

13. Prephenate:NADP+ oxidoreductase(decarboxylating), EC 1.3.1.13
   NADP + Prephenate → NADPH + CO2 + p-hydroxyphenylpyruvate  (cytosol)
   Genes: DR_1122

14. prephenate hydro-lyase (decarboxylating; phenylpyruvate-forming), EC 4.2.1.51, 4.2.1.91
   H+ + Prephenate → H2O + CO2 + Phenylpyruvate  (cytosol)
   Genes: DR_1147

15. Shikimate:NADP+ 3-oxidoreductase, EC 1.1.1.25, 1.1.1.282
   NADP + Shikimate ⇌ NADPH + H+ + 3-Dehydroshikimate  (cytosol)
   Genes: DR_1173 or DR_0077

16. Phosphoenolpyruvate:D-erythrose-4-phosphate C-(1-carboxyvinyl)transferase (phosphate hydrolysing, 2-carboxy-2-oxoethyl-forming), EC 2.5.1.54, 4.1.2.15
   H2O + Phosphoenolpyruvate + D-Erythrose4-phosphate → Phosphate + DAHP  (cytosol)
   Genes: DR_1001 and DR_1817

17. 2-Dehydro-3-deoxy-D-arabino-heptonate 7-phosphate phosphate-lyase (cyclyzing), EC 4.2.3.4
   DAHP → Phosphate + 5-Dehydroquinate  (cytosol)
   Genes: DR_0777

18. 3-Dehydroquinate hydro-lyase, EC 4.2.1.10
   5-Dehydroquinate → H2O + 3-Dehydroshikimate  (cytosol)
   Genes: DR_0778

Genes: DR_0942, DR_0941, DR_0776, DR_1122, DR_0777, DR_1791, DR_1766, DR_1173, DR_0077, DR_1147, DR_0775, DR_0123, DR_1767, DR_1096, DR_0778, DR_1001, DR_1817, DR_1426